Pathway: Phosphonate and phosphinate metabolism - Pantoea sp. SO10
KEGG pathway pans00440
Organism: Pantoea sp. SO10 (Prokaryotes > Bacteria > Enterobacteria > Pantoea)
Genes are placed on KEGG's reference pathway by orthology. The organism may not use every step.
Class: Metabolism > Metabolism of other amino acids

Reactions
- Methylphosphonate => alpha-D-Ribose 1-methylphosphonate 5-triphosphate. ATP + Methylphosphonate <=> alpha-D-Ribose 1-methylphosphonate 5-triphosphate + Adenine (R10185, EC 2.7.8.37). Catalysed by alpha-D-ribose 1-methylphosphonate 5-triphosphate synthase subunit PhnL: phnL (FCN45_12095); alpha-D-ribose 1-methylphosphonate 5-triphosphate synthase subunit PhnI: FCN45_12110; alpha-D-ribose 1-methylphosphonate 5-triphosphate synthase subunit PhnH: phnH (FCN45_12115); alpha-D-ribose 1-methylphosphonate 5-triphosphate synthase subunit PhnG: phnG (FCN45_12120).
- alpha-D-Ribose 1-methylphosphonate 5-triphosphate => alpha-D-Ribose 1-methylphosphonate 5-phosphate. alpha-D-Ribose 1-methylphosphonate 5-triphosphate + H2O <=> alpha-D-Ribose 1-methylphosphonate 5-phosphate + Diphosphate (R10186, EC 3.6.1.63). Catalysed by alpha-D-ribose 1-methylphosphonate 5-triphosphate diphosphatase: phnM (FCN45_12090).
- alpha-D-Ribose 1-methylphosphonate 5-phosphate => Methane + alpha-D-Ribose 1,2-cyclic phosphate 5-phosphate. alpha-D-Ribose 1-methylphosphonate 5-phosphate + S-Adenosyl-L-methionine + Reduced acceptor <=> alpha-D-Ribose 1,2-cyclic phosphate 5-phosphate + Methane + L-Methionine + 5'-Deoxyadenosine + Acceptor (R10204, EC 4.7.1.1). Catalysed by alpha-D-ribose 1-methylphosphonate 5-phosphate C-P lyase: FCN45_12105.
- N-Trimethyl-2-aminoethylphosphonate => CMP-N-trimethyl-2-aminoethylphosphonate. CTP + N-Trimethyl-2-aminoethylphosphonate <=> Diphosphate + CMP-N-trimethyl-2-aminoethylphosphonate (R02590, EC 2.7.7.15). Catalysed by choline-phosphate cytidylyltransferase: FCN45_20860.
